Vitamin B12 metabolism in Clostridium symbiosum WAL-14163
Subsystem of AGORA 1.03 Clostridium symbiosum WAL-14163, a genome-scale metabolic model of Clostridium symbiosum WAL-14163. It holds 31 reactions and 17 genes.

- ATP + Cobinamide + H+ <-> Adenosyl cobinamide + triphosphate(5-) in the cytosol. Cobinamide adenyltransferase (EC 2.5.1.17), encoded by 742740.3.peg.4590 or 742740.3.peg.897.
- Adenosyl cobinamide + ATP -> Adenosyl cobinamide phosphate + ADP + H+ in the cytosol. Adenosyl cobinamide kinase (EC 2.7.1.156), encoded by 742740.3.peg.2044.
- Adenosyl cobinamide phosphate + GTP + H+ -> Adenosine-GDP-cobinamide + Diphosphate in the cytosol. Adenosyl cobinamide phosphate guanyltransferase (EC 2.7.7.62), encoded by 742740.3.peg.2044.
- Adenosine-GDP-cobinamide + N1-(alpha-D-ribosyl)-5,6-dimethylbenzimidazole -> Adenosylcobalamin + GMP + H+ in the cytosol. Adenosylcobalamin 5-phosphate synthase (EC 2.7.8.26), encoded by 742740.3.peg.2045.
- ATP + Cob(I)alamin + H+ <-> Adenosylcobalamin + triphosphate(5-) in the cytosol. cob(I)alamin adenosyltransferase (EC 2.5.1.17), encoded by 742740.3.peg.4590 or 742740.3.peg.897.
- Adenosyl cobinamide + GTP -> Adenosyl cobinamide phosphate + GDP + H+ in the cytosol. Adenosyl cobinamide kinase (GTP), encoded by 742740.3.peg.2044.
- 2 Cob(I)alamin + H+ + NAD+ <-> 2 Cob(II)alamin + NADH in the cytosol. NADH cobIIalamin oxidoreductase, encoded by 742740.3.peg.2712.
- S-Adenosyl-L-methionine + Precorrin 3B -> S-Adenosyl-L-homocysteine + 3 H+ + Precorrin 4 in the cytosol. precorrin-3B C17-methyltransferase (EC 2.1.1.131), encoded by 742740.3.peg.2031.
- S-Adenosyl-L-methionine + Precorrin 4 -> S-Adenosyl-L-homocysteine + H+ + Precorrin 5 in the cytosol. precorrin-4 C11-methyltransferase (EC 2.1.1.133), encoded by 742740.3.peg.2029.
- H+ + NADPH + Precorrin 6A -> NADP+ + Precorrin 6B in the cytosol. precorrin-6A reductase (EC 1.3.1.54), encoded by 742740.3.peg.2032.
- H+ + Precorrin 8 -> Hydrogenobyrinate in the cytosol. precorrin-8X methylmutase (EC 5.4.99.61), encoded by 742740.3.peg.2051.
- 2 ATP + 2 L-glutamine + H2O + Hydrogenobyrinate -> 2 ADP + 2 L-glutamate(1-) + H+ + Hydrogenobyrinate a,c diamide + Diphosphate in the cytosol. Hydrogenobyrinate  <=> Hydrogenobyrinate a,c diamide, encoded by 742740.3.peg.2033.
- N1-(5-Phospho-alpha-D-ribosyl)-5,6-dimethylbenzimidazole + H2O -> phosphate + N1-(alpha-D-ribosyl)-5,6-dimethylbenzimidazole in the cytosol. alpha-ribazole 5-phosphate phosphatase (EC 3.1.3.73), no gene assigned.
- H+ + L-Threonine O-3-phosphate -> D-1-Aminopropan-2-ol O-phosphate + CO2 in the cytosol. threonine-phosphate decarboxylase, encoded by 742740.3.peg.2049.
- adenosyl-cobyric acid + D-1-Aminopropan-2-ol O-phosphate + ATP -> Adenosyl cobinamide phosphate + ADP + H+ + phosphate in the cytosol. adenosylcobinamide-phosphate synthase (EC 6.3.1.10), encoded by 742740.3.peg.2048.
- 2 S-Adenosyl-L-methionine + Uroporphyrinogen III -> 2 S-Adenosyl-L-homocysteine + dihydrosirohydrochlorin + H+ in the cytosol. uroporphyrinogen methyltransferase (EC 2.1.1.107), encoded by 742740.3.peg.2059.
- S-Adenosyl-L-methionine + dihydrosirohydrochlorin -> S-Adenosyl-L-homocysteine + H+ + Precorrin 3 A in the cytosol. precorrin-2 C20-methyltransferase (EC 2.1.1.130), encoded by 742740.3.peg.1045.
- dihydrosirohydrochlorin + NAD+ -> H+ + NADH + sirohydrochlorin in the cytosol. sirohydrochlorin dehydrogenase (NAD) (EC 1.3.1.76), encoded by 742740.3.peg.2059.
- Co2+ + sirohydrochlorin -> cobalt-precorrin 2 + H+ in the cytosol. sirohydrochlorin cobaltochelatase, irreversible, encoded by 742740.3.peg.1028.
- S-Adenosyl-L-methionine + cobalt-precorrin 2 -> S-Adenosyl-L-homocysteine + cobalt-precorrin 3 + H+ in the cytosol. precorrin-2 C20-methyltransferase (EC 2.1.1.151), encoded by 742740.3.peg.1045.
- S-Adenosyl-L-methionine + cobalt-precorrin 3 -> S-Adenosyl-L-homocysteine + cobalt-precorrin 4 in the cytosol. precorrin-3B C17-methyltransferase (EC 2.1.1.131), encoded by 742740.3.peg.2031.
- S-Adenosyl-L-methionine + cobalt-precorrin 4 -> S-Adenosyl-L-homocysteine + cobalt-precorrin 5 + H+ in the cytosol. precorrin-4 C11-methyltransferase (EC 2.1.1.133), encoded by 742740.3.peg.2029.
- S-Adenosyl-L-methionine + cobalt-precorrin 5 + H2O -> acetaldehyde + S-Adenosyl-L-homocysteine + cobalt-precorrin 6 + H+ in the cytosol. precorrin-5 C1-methyltransferase (EC 2.1.1.-), encoded by 742740.3.peg.2028.
- cobalt-precorrin 6 + H+ + NADPH -> cobalt-dihydro-precorrin 6 + NADP+ in the cytosol. precorrin-6A reductase (EC 1.3.1.54), encoded by 742740.3.peg.2032.
- 2 S-Adenosyl-L-methionine + cobalt-dihydro-precorrin 6 -> 2 S-Adenosyl-L-homocysteine + CO2 + cobalt-precorrin 8 + H+ in the cytosol. precorrin-6Y C5,15-methyltransferase (decarboxylating) (EC 2.1.1.132), encoded by 742740.3.peg.2032.
- cobalt-precorrin 8 <-> Cobyrinate in the cytosol. precorrin-8X methylmutase (EC 5.4.99.60), encoded by 742740.3.peg.2051.
- 2 ATP + Cobyrinate + 2 L-glutamine + H2O -> 2 ADP + Cob(II)yrinate a,c diamide + 2 L-glutamate(1-) + H+ + Diphosphate in the cytosol. Cob(II)yrinate a,c-diamide synthase (glutamine-hydrolysing), encoded by 742740.3.peg.2033.
- 2 Cob(II)yrinate a,c diamide + NADH -> 2 Cob(I)yrinate a,c diamide + H+ + NAD+ in the cytosol. cob(II)yrinic acid a,c-diamide reductase, encoded by 742740.3.peg.2033.
- ATP + Cob(I)yrinate a,c diamide + H+ -> Adenosyl cobyrinate diamide + triphosphate(5-) in the cytosol. cob(I)yrinic acid a,c-diamide adenosyltransferase (EC 2.5.1.17), encoded by 742740.3.peg.4590 or 742740.3.peg.897.
- Adenosyl cobyrinate diamide + 4 ATP + 4 L-glutamine + 4 H2O -> adenosyl-cobyric acid + 4 ADP + 4 L-glutamate(1-) + 4 H+ + 4 phosphate in the cytosol. adenosylcobyric acid synthase (glutamine-hydrolysing) (EC 6.3.5.10), encoded by 742740.3.peg.2050.
- adenosyl-cobyric acid + 1-Aminopropan-2-ol + ATP -> Adenosyl cobinamide + ADP + H+ + phosphate in the cytosol. adenosylcobinamide-phosphate synthase (EC 6.3.1.10), encoded by 742740.3.peg.2048.

Genes: 742740.3.peg.2044, 742740.3.peg.2048, 742740.3.peg.2050, 742740.3.peg.2045, 742740.3.peg.4590, 742740.3.peg.897, 742740.3.peg.2712, 742740.3.peg.1045, 742740.3.peg.2031, 742740.3.peg.2029, 742740.3.peg.2028, 742740.3.peg.2032, 742740.3.peg.2051, 742740.3.peg.2033, 742740.3.peg.1028, 742740.3.peg.2059, 742740.3.peg.2049